One subsystem of iMM_madrid (HelikarLab/COMO), a genome-scale metabolic model of Mus musculus: 2652 reactions and 291 genes (part 1 of 15).

reaction | equation | compartment | EC | gene rule | PMID
24,25-Dihydroxyvitamin D2 transport from cytoplasm | 24R,25-Dihyoxyvitamin D2 [cytosol] → 24R,25-Dihyoxyvitamin D2 [extracellular space] | several | - | - | -
24,25-Dihydroxyvitamin D3 transport from cytoplasm | (24R)-24,25-Dihydroxycalciol [cytosol] → (24R)-24,25-Dihydroxycalciol [extracellular space] | several | - | - | -
Xenobiotic transport | 2-Hydroxy-4-Nitrophenolate [extracellular space] ⇌ 2-Hydroxy-4-Nitrophenolate [cytosol] | several | - | - | -
25-hydroxyvitamin D2 transport from cytoplasm | 25-Hydroxyvitamin D2 [cytosol] → 25-Hydroxyvitamin D2 [extracellular space] | several | - | - | -
25-hydroxyvitamin D3 transport from cytoplasm | Calcidiol [cytosol] → Calcidiol [extracellular space] | several | - | - | -
2-methylcitrate transport via diffusion | 2-Methylcitrate [cytosol] ⇌ 2-Methylcitrate [extracellular space] | several | - | - | -
3,4-Dihydroxyphenylethyleneglycol transport (diffusion) | 3,4-Dihydroxyphenylethyleneglycol [cytosol] ⇌ 3,4-Dihydroxyphenylethyleneglycol [extracellular space] | several | - | - | -
3,4-Dihydroxy-L-phenylalanine transport | L-Dopa [extracellular space] ⇌ L-Dopa [cytosol] | several | - | Slc16a10 | -
3MLDA extracellular transport via diffusion | 3-Methylimidazoleacetic Acid [cytosol] ⇌ 3-Methylimidazoleacetic Acid [extracellular space] | several | - | - | -
Xenobiotic transport | 4-Hydroxy Debrisoquine [extracellular space] ⇌ 4-Hydroxy Debrisoquine [cytosol] | several | - | - | -
4-methylpentanal transport | 4-Methylpentanal [cytosol] ⇌ 4-Methylpentanal [extracellular space] | several | - | - | -
Xenobiotic transport | 4-Hydroxy Tolbutamide [extracellular space] ⇌ 4-Hydroxy Tolbutamide [cytosol] | several | - | - | -
Xenobiotic transport | 4-Nitrophenyl Sulfate [extracellular space] ⇌ 4-Nitrophenyl Sulfate [cytosol] | several | - | - | -
Xenobiotic transport | 4-Nitrophenolate [extracellular space] ⇌ 4-Nitrophenolate [cytosol] | several | - | - | -
4-Pyridoxal secretion | H2O [cytosol] + ATP [cytosol] + 4-Pyridoxate [cytosol] → ADP [cytosol] + H+ [cytosol] + Orthophosphate [cytosol] + 4-Pyridoxate [extracellular space] | several | - | - | -
Glucuronidated compound transport | H2O [cytosol] + ATP [cytosol] + 5Alpha-Dihydrotestosterone Glucuronide [cytosol] → ADP [cytosol] + H+ [cytosol] + Orthophosphate [cytosol] + 5Alpha-Dihydrotestosterone Glucuronide [extracellular space] | several | - | Abcc1 | -
Sulfonated testosterone transport | 5Alpha-Dihydrotestosterone Sulfate [cytosol] ⇌ 5Alpha-Dihydrotestosterone Sulfate [extracellular space] | several | - | - | -
5 alpha dihydrotesterone transport | 17Beta-Hydroxy-5Alpha-Androstan-3-One [extracellular space] ⇌ 17Beta-Hydroxy-5Alpha-Androstan-3-One [cytosol] | several | - | - | -
5-Formyltetrahydrofolate Transport via Anion Exchange | H2O [cytosol] + 5-Formyltetrahydrofolate [extracellular space] ⇌ 5-Formyltetrahydrofolate [cytosol] + H2O [extracellular space] | several | - | Slc19a1 | -
Xenobiotic transport | 5-Hydroxy Omeprazole [extracellular space] ⇌ 5-Hydroxy Omeprazole [cytosol] | several | - | - | -
5-Hydroxy-L-Tryptophan Secretion via Secretory Vesicle (ATP Driven) | H2O [cytosol] + ATP [cytosol] + 5-Hydroxy-L-Tryptophan [cytosol] → ADP [cytosol] + H+ [cytosol] + Orthophosphate [cytosol] + 5-Hydroxy-L-Tryptophan [extracellular space] | several | - | Slc18a1 or Slc18a2 | -
5-Methyltetrahydrofolate transport via receptor binding and protolysis | 5-Methyltetrahydrofolate [extracellular space] ⇌ 5-Methyltetrahydrofolate [cytosol] | several | - | Folr1 or Folr2 | -
5-Methyltetrahydrofolate Transport via Anion Exchange | H2O [cytosol] + 5-Methyltetrahydrofolate [extracellular space] ⇌ H2O [extracellular space] + 5-Methyltetrahydrofolate [cytosol] | several | - | Slc19a1 | -
5-methyltetrahydrofolate transport via anion exchange | 5-Methyltetrahydrofolate [extracellular space] + Hydroxide Ion [cytosol] ⇌ 5-Methyltetrahydrofolate [cytosol] + Hydroxide Ion [extracellular space] | several | - | - | -
Folate transport via anion exchange | Folate [extracellular space] + Hydroxide Ion [cytosol] ⇌ Folate [cytosol] + Hydroxide Ion [extracellular space] | several | - | - | -
Folate Transport via Anion Antiport | H2O [cytosol] + Folate [extracellular space] ⇌ H2O [extracellular space] + Folate [cytosol] | several | - | Slc19a1 | -
Folate Transport by ABCa11 | H2O [cytosol] + ATP [cytosol] + Folate [cytosol] → ADP [cytosol] + H+ [cytosol] + Orthophosphate [cytosol] + Folate [extracellular space] | several | - | Abcc1 or Abcc2 or Abcb4 or Abcc4 or Abcc5 or Abcg2 | -
Folate transport via proton simport | H+ [extracellular space] + Folate [extracellular space] → H+ [cytosol] + Folate [cytosol] | several | - | Slc46a1 | -
Folate Transport by Oat1 | 2-Oxoglutarate [cytosol] + Sodium [extracellular space] + Folate [extracellular space] ⇌ Sodium [cytosol] + 2-Oxoglutarate [extracellular space] + Folate [cytosol] | several | - | Slc22a6 | -
AKG transport via sodium symport | 3 Sodium [extracellular space] + 2-Oxoglutarate [extracellular space] ⇌ 2-Oxoglutarate [cytosol] + 3 Sodium [cytosol] | several | - | Slc13a3 | -
Major Facilitator(MFS) TCDB:2.A.1.13.1 | 2-Oxoglutarate [cytosol] + Pyruvate [extracellular space] ⇌ Pyruvate [cytosol] + 2-Oxoglutarate [extracellular space] | several | - | Slc16a1 | -
TCDB:2.A.29.2.4 TCDB:2.A.29.16.1 | Sodium [extracellular space] + 2-Oxoglutarate [extracellular space] → 2-Oxoglutarate [cytosol] + Sodium [cytosol] | several | - | Slc25a19 or Slc25a21 | -
Major Facilitator(MFS) TCDB:2.A.1.13.1 | Acetate [cytosol] + 2-Oxoglutarate [extracellular space] ⇌ 2-Oxoglutarate [cytosol] + Acetate [extracellular space] | several | - | Slc16a1 | -
Acetate reversible transport via proton symport | H+ [extracellular space] + Acetate [extracellular space] ⇌ H+ [cytosol] + Acetate [cytosol] | several | - | - | -
Major Facilitator(MFS) TCDB:2.A.1.13.1 | Acetoacetate [cytosol] + Acetate [extracellular space] ⇌ Acetate [cytosol] + Acetoacetate [extracellular space] | several | - | Slc16a1 | -
Major Facilitator(MFS) TCDB:2.A.1.13.1 | 2-Hydroxybutyrate [cytosol] + Acetate [extracellular space] ⇌ 2-Hydroxybutyrate [extracellular space] + Acetate [cytosol] | several | - | Slc16a1 | -
2 hydroxybutyrate cotransport with proton | 2-Hydroxybutyrate [extracellular space] + H+ [extracellular space] ⇌ H+ [cytosol] + 2-Hydroxybutyrate [cytosol] | several | - | Slc16a3 or Slc16a7 or Slc16a1 | -
Major Facilitator(MFS) TCDB:2.A.1.13.1 | 2-Hydroxybutyrate [extracellular space] + Acetoacetate [cytosol] ⇌ 2-Hydroxybutyrate [cytosol] + Acetoacetate [extracellular space] | several | - | Slc16a1 | -
Major Facilitator(MFS) TCDB:2.A.1.13.1 | 2-Hydroxybutyrate [cytosol] + Pyruvate [extracellular space] ⇌ Pyruvate [cytosol] + 2-Hydroxybutyrate [extracellular space] | several | - | Slc16a1 | -
Major Facilitator(MFS) TCDB:2.A.1.13.1 | 2-Hydroxybutyrate [cytosol] + Formate [extracellular space] ⇌ 2-Hydroxybutyrate [extracellular space] + Formate [cytosol] | several | - | Slc16a1 | -
Major Facilitator(MFS) TCDB:2.A.1.13.1 | 2-Hydroxybutyrate [cytosol] + Propionate [extracellular space] ⇌ 2-Hydroxybutyrate [extracellular space] + Propionate [cytosol] | several | - | Slc16a1 | -
Major Facilitator(MFS) TCDB:2.A.1.13.1 | 2-Hydroxybutyrate [cytosol] + (S)-Lactate [extracellular space] ⇌ 2-Hydroxybutyrate [extracellular space] + (S)-Lactate [cytosol] | several | - | Slc16a1 | -
Major Facilitator(MFS) TCDB:2.A.1.13.1 | 2-Hydroxybutyrate [cytosol] + Butyrate [extracellular space] ⇌ 2-Hydroxybutyrate [extracellular space] + Butyrate [cytosol] | several | - | Slc16a1 | -
Major Facilitator(MFS) TCDB:2.A.1.13.1 | 2-Hydroxybutyrate [cytosol] + All-Trans-Retinoate [extracellular space] ⇌ 2-Hydroxybutyrate [extracellular space] + All-Trans-Retinoate [cytosol] | several | - | Slc16a1 | -
Major Facilitator(MFS) TCDB:2.A.1.13.1 | 2-Hydroxybutyrate [cytosol] + 2-Oxoglutarate [extracellular space] ⇌ 2-Oxoglutarate [cytosol] + 2-Hydroxybutyrate [extracellular space] | several | - | Slc16a1 | -
Major Facilitator(MFS) TCDB:2.A.1.13.1 | 2-Hydroxybutyrate [cytosol] + (R)-3-Hydroxybutyrate [extracellular space] ⇌ 2-Hydroxybutyrate [extracellular space] + (R)-3-Hydroxybutyrate [cytosol] | several | - | Slc16a1 | -
(R)-3-Hydroxybutanoate transport via H+ symport | H+ [extracellular space] + (R)-3-Hydroxybutyrate [extracellular space] ⇌ H+ [cytosol] + (R)-3-Hydroxybutyrate [cytosol] | several | - | - | -
Major Facilitator(MFS) TCDB:2.A.1.13.1 | (R)-3-Hydroxybutyrate [cytosol] + Pyruvate [extracellular space] ⇌ Pyruvate [cytosol] + (R)-3-Hydroxybutyrate [extracellular space] | several | - | Slc16a1 | -
Major Facilitator(MFS) TCDB:2.A.1.13.1 | 2-Oxoglutarate [extracellular space] + (R)-3-Hydroxybutyrate [cytosol] ⇌ 2-Oxoglutarate [cytosol] + (R)-3-Hydroxybutyrate [extracellular space] | several | - | Slc16a1 | -
Major Facilitator(MFS) TCDB:2.A.1.13.1 | 2-Oxoglutarate [extracellular space] + Formate [cytosol] ⇌ 2-Oxoglutarate [cytosol] + Formate [extracellular space] | several | - | Slc16a1 | -
Major Facilitator(MFS) TCDB:2.A.1.13.1 | Propionate [cytosol] + 2-Oxoglutarate [extracellular space] ⇌ 2-Oxoglutarate [cytosol] + Propionate [extracellular space] | several | - | Slc16a1 | -
Major Facilitator(MFS) TCDB:2.A.1.13.1 | Acetoacetate [cytosol] + 2-Oxoglutarate [extracellular space] ⇌ 2-Oxoglutarate [cytosol] + Acetoacetate [extracellular space] | several | - | Slc16a1 | -
Major Facilitator(MFS) TCDB:2.A.1.13.1 | Acetoacetate [cytosol] + Pyruvate [extracellular space] ⇌ Pyruvate [cytosol] + Acetoacetate [extracellular space] | several | - | Slc16a1 | -
Major Facilitator(MFS) TCDB:2.A.1.13.1 | Acetoacetate [cytosol] + Formate [extracellular space] ⇌ Formate [cytosol] + Acetoacetate [extracellular space] | several | - | Slc16a1 | -
Major Facilitator(MFS) TCDB:2.A.1.13.1 | Acetoacetate [cytosol] + Propionate [extracellular space] ⇌ Propionate [cytosol] + Acetoacetate [extracellular space] | several | - | Slc16a1 | -
Major Facilitator(MFS) TCDB:2.A.1.13.1 | Acetoacetate [cytosol] + (S)-Lactate [extracellular space] ⇌ (S)-Lactate [cytosol] + Acetoacetate [extracellular space] | several | - | Slc16a1 | -
Major Facilitator(MFS) TCDB:2.A.1.13.1 | Acetoacetate [cytosol] + All-Trans-Retinoate [extracellular space] ⇌ All-Trans-Retinoate [cytosol] + Acetoacetate [extracellular space] | several | - | Slc16a1 | -
Major Facilitator(MFS) TCDB:2.A.1.13.1 | Butyrate [cytosol] + Acetoacetate [extracellular space] ⇌ Acetoacetate [cytosol] + Butyrate [extracellular space] | several | - | Slc16a1 | -
Major Facilitator(MFS) TCDB:2.A.1.13.1 | (R)-3-Hydroxybutyrate [cytosol] + Acetoacetate [extracellular space] ⇌ Acetoacetate [cytosol] + (R)-3-Hydroxybutyrate [extracellular space] | several | - | Slc16a1 | -
Acetoacetate transport via proton symport | H+ [extracellular space] + Acetoacetate [extracellular space] ⇌ H+ [cytosol] + Acetoacetate [cytosol] | several | - | Slc16a1 or Slc16a7 | -
Major Facilitator(MFS) TCDB:2.A.1.13.1 | Acetate [extracellular space] + (R)-3-Hydroxybutyrate [cytosol] ⇌ Acetate [cytosol] + (R)-3-Hydroxybutyrate [extracellular space] | several | - | Slc16a1 | -
Major Facilitator(MFS) TCDB:2.A.1.13.1 | Acetate [cytosol] + Pyruvate [extracellular space] ⇌ Pyruvate [cytosol] + Acetate [extracellular space] | several | - | Slc16a1 | -
Active transport | Sodium [extracellular space] + Acetate [extracellular space] → Sodium [cytosol] + Acetate [cytosol] | several | - | - | -
Major Facilitator(MFS) TCDB:2.A.1.13.1 | Acetate [extracellular space] + Formate [cytosol] ⇌ Acetate [cytosol] + Formate [extracellular space] | several | - | Slc16a1 | -
Major Facilitator(MFS) TCDB:2.A.1.13.1 | Acetate [extracellular space] + Propionate [cytosol] ⇌ Acetate [cytosol] + Propionate [extracellular space] | several | - | Slc16a1 | -
Major Facilitator(MFS) TCDB:2.A.1.13.1 | Acetate [extracellular space] + (S)-Lactate [cytosol] ⇌ Acetate [cytosol] + (S)-Lactate [extracellular space] | several | - | Slc16a1 | -
Major Facilitator(MFS) TCDB:2.A.1.13.1 | Acetate [extracellular space] + Butyrate [cytosol] ⇌ Acetate [cytosol] + Butyrate [extracellular space] | several | - | Slc16a1 | -
Major Facilitator(MFS) TCDB:2.A.1.13.1 | Acetate [extracellular space] + All-Trans-Retinoate [cytosol] ⇌ Acetate [cytosol] + All-Trans-Retinoate [extracellular space] | several | - | Slc16a1 | -
Retinoic acid transport | All-Trans-Retinoate [cytosol] ⇌ All-Trans-Retinoate [extracellular space] | several | - | - | -
Major Facilitator(MFS) TCDB:2.A.1.13.1 | All-Trans-Retinoate [cytosol] + Pyruvate [extracellular space] ⇌ Pyruvate [cytosol] + All-Trans-Retinoate [extracellular space] | several | - | Slc16a1 | -
Major Facilitator (Mfs) Tcdb:2.A.1.13.1 | Formate [cytosol] + Pyruvate [extracellular space] ⇌ Pyruvate [cytosol] + Formate [extracellular space] | several | - | Slc16a1 | -
Major Facilitator(MFS) TCDB:2.A.1.13.1 | Propionate [cytosol] + Formate [extracellular space] ⇌ Formate [cytosol] + Propionate [extracellular space] | several | - | Slc16a1 | -
Chloride transport via formate countertransport | Chloride [extracellular space] + 2 Formate [cytosol] → Chloride [cytosol] + 2 Formate [extracellular space] | several | - | Slc26a4 | -
GLYt7 LPAREN 211 RPAREN r | 2 Sodium [extracellular space] + Glycine [extracellular space] + Chloride [extracellular space] ⇌ 2 Sodium [cytosol] + Glycine [cytosol] + Chloride [cytosol] | several | - | Slc6a9 | -
Bicarbonate transport (Cl-/HCO3- exchange) | Bicarbonate [extracellular space] + Chloride [cytosol] ⇌ Bicarbonate [cytosol] + Chloride [extracellular space] | several | - | Slc4a2 or Slc4a9 or Slc4a1 or Slc4a3 | -
Chloride transport via bicarbonate countertransport (2:1) | Bicarbonate [cytosol] + 2 Chloride [extracellular space] → Bicarbonate [extracellular space] + 2 Chloride [cytosol] | several | - | Slc26a6 | -
K+-Cl- cotransporter (NH4+) | Ammonium [extracellular space] + Chloride [extracellular space] ⇌ Ammonium [cytosol] + Chloride [cytosol] | several | - | Slc12a4 or Slc12a7 or Slc12a6 | -
K+-Cl- cotransport | Potassium [extracellular space] + Chloride [extracellular space] ⇌ Potassium [cytosol] + Chloride [cytosol] | several | - | Slc12a7 or Slc12a5 or Slc12a6 or Slc12a4 | -
Bicarbonate transport (HCl/NaHCO3 exchange) | H+ [cytosol] + Bicarbonate [extracellular space] + Sodium [extracellular space] + Chloride [cytosol] ⇌ H+ [extracellular space] + Bicarbonate [cytosol] + Sodium [cytosol] + Chloride [extracellular space] | several | - | Slc4a8 or Slc4a10 | -
Chloride transport via iodide countertransport | Chloride [extracellular space] + 2 Iodide [cytosol] → Chloride [cytosol] + 2 Iodide [extracellular space] | several | - | Slc26a4 | -
Na+-K+-Cl- cotransport (NH4+) | Sodium [extracellular space] + Ammonium [extracellular space] + 2 Chloride [extracellular space] ⇌ Ammonium [cytosol] + Sodium [cytosol] + 2 Chloride [cytosol] | several | - | Slc12a1 or Slc12a2 | -
Na+-K+-Cl- cotransport | Sodium [extracellular space] + Potassium [extracellular space] + 2 Chloride [extracellular space] ⇌ Sodium [cytosol] + Potassium [cytosol] + 2 Chloride [cytosol] | several | - | Slc12a1 or Slc12a2 | -
Sulfate transport via chloride countertransport (2:1) | Chloride [cytosol] + 2 Sulfate [extracellular space] → Chloride [extracellular space] + 2 Sulfate [cytosol] | several | - | Slc26a6 | -
Chloride Transport via Hydroxide Antiport (2:1) | H2O [cytosol] + 2 Chloride [extracellular space] → H2O [extracellular space] + 2 Chloride [cytosol] | several | - | Slc26a6 | -
GLYt7 LPAREN 311 RPAREN r | 3 Sodium [extracellular space] + Glycine [extracellular space] + Chloride [extracellular space] ⇌ 3 Sodium [cytosol] + Glycine [cytosol] + Chloride [cytosol] | several | - | Slc6a5 | -
Transport of 3-Ureidopropionate | 2 Sodium [extracellular space] + Chloride [extracellular space] + N-Carbamoyl-Beta-Alaninate [extracellular space] ⇌ 2 Sodium [cytosol] + Chloride [cytosol] + N-Carbamoyl-Beta-Alaninate [cytosol] | several | - | - | -
Transport of 3-Ureidopropionate | H+ [extracellular space] + N-Carbamoyl-Beta-Alaninate [extracellular space] ⇌ H+ [cytosol] + N-Carbamoyl-Beta-Alaninate [cytosol] | several | - | - | -
Transport of 3-Ureidopropionate | N-Carbamoyl-Beta-Alaninate [extracellular space] ⇌ N-Carbamoyl-Beta-Alaninate [cytosol] | several | - | - | -
Betaine Transport by Bgt | Sodium [extracellular space] + Chloride [extracellular space] + Glycine Betaine [extracellular space] ⇌ Sodium [cytosol] + Glycine Betaine [cytosol] + Chloride [cytosol] | several | - | Slc6a12 | -
Major Facilitator(MFS) TCDB:2.A.1.14.6 | Chloride [extracellular space] ⇌ Chloride [cytosol] | several | - | Cftr | -
GABA Transport by Bgt | Sodium [extracellular space] + 4-Aminobutanoate [extracellular space] + Chloride [extracellular space] ⇌ Sodium [cytosol] + 4-Aminobutanoate [cytosol] + Chloride [cytosol] | several | - | Slc6a12 | -
ABUTt4 LPAREN 2 RPAREN r | 2 Sodium [extracellular space] + 4-Aminobutanoate [extracellular space] ⇌ 2 Sodium [cytosol] + 4-Aminobutanoate [cytosol] | several | - | Slc6a1 or Slc6a11 or Slc6a13 or Slc6a12 | -
GABA Secretion via Secretory Vesicle (ATP Driven) | H2O [cytosol] + ATP [cytosol] + 4-Aminobutanoate [cytosol] → ADP [cytosol] + H+ [cytosol] + Orthophosphate [cytosol] + 4-Aminobutanoate [extracellular space] | several | - | Slc32a1 | -
4 aminobutyrate reversible transport in via proton symport | H+ [extracellular space] + 4-Aminobutanoate [extracellular space] ⇌ H+ [cytosol] + 4-Aminobutanoate [cytosol] | several | - | Slc36a1 | -
HMR 9604 | 3 Sodium [extracellular space] + 4-Aminobutanoate [extracellular space] + 2 Chloride [extracellular space] → 3 Sodium [cytosol] + 4-Aminobutanoate [cytosol] + 2 Chloride [cytosol] | several | - | Slc6a12 | -
Malonate Transport, Antiport with Chloride | Chloride [extracellular space] + Malonate [cytosol] ⇌ Chloride [cytosol] + Malonate [extracellular space] | several | - | - | -
Malonate Transport, Antiport with Bicarbonate | Bicarbonate [extracellular space] + Malonate [cytosol] ⇌ Bicarbonate [cytosol] + Malonate [extracellular space] | several | - | - | -
HMR 7903 | Malonate [cytosol] ⇌ Malonate [extracellular space] | several | - | - | -
Bicarbonate transport (Na/HCO3 1:2 cotransport) | 2 Bicarbonate [extracellular space] + Sodium [extracellular space] ⇌ 2 Bicarbonate [cytosol] + Sodium [cytosol] | several | - | Slc4a5 or Slc4a4 | -
Bilirubin beta-diglucuronide transport via bicarbonate countertransport | Bicarbonate [cytosol] + Bis(Beta-Glucosyluronate)Bilirubin [extracellular space] ⇌ Bicarbonate [extracellular space] + Bis(Beta-Glucosyluronate)Bilirubin [cytosol] | several | - | Slco2b1 | -
Bilirubin beta-diglucuronide transport MDR | H2O [cytosol] + ATP [cytosol] + Bis(Beta-Glucosyluronate)Bilirubin [cytosol] → ADP [cytosol] + H+ [cytosol] + Orthophosphate [cytosol] + Bis(Beta-Glucosyluronate)Bilirubin [extracellular space] | several | - | Abcc1 or Abcc2 or Abcc3 | -
Resistance-Nodulation-Cell Division (RND) TCDB:2.A.60.1.5 | Bicarbonate [cytosol] + Bis(Beta-Glucosyluronate)Bilirubin [extracellular space] + Reduced Glutathione [cytosol] ⇌ Bicarbonate [extracellular space] + Bis(Beta-Glucosyluronate)Bilirubin [cytosol] + Reduced Glutathione [extracellular space] | several | - | Slco2b1 | -
Organic anion transporter 5 Utilized transport | Bis(Beta-Glucosyluronate)Bilirubin [extracellular space] ⇌ Bis(Beta-Glucosyluronate)Bilirubin [cytosol] | several | - | Slc22a27 or Slc22a19 or Slc22a26 or Slc22a29 or Slc22a30 or Slc22a28 | -
Resistance-Nodulation-Cell Division (RND) TCDB:2.A.60.1.14 | Bicarbonate [cytosol] + Cholate [extracellular space] + Reduced Glutathione [cytosol] ⇌ Bicarbonate [extracellular space] + Cholate [cytosol] + Reduced Glutathione [extracellular space] | several | - | Slco1a5 | -
Cholate transport via bicarbonate countertransport | Bicarbonate [cytosol] + Cholate [extracellular space] ⇌ Bicarbonate [extracellular space] + Cholate [cytosol] | several | - | Slco1a5 or Slco2b1 | -
ABC bile acid transporter | H2O [cytosol] + ATP [cytosol] + Cholate [cytosol] → ADP [cytosol] + H+ [cytosol] + Orthophosphate [cytosol] + Cholate [extracellular space] | several | - | Abcc3 or Abcb11 | -
Cholate transport via sodium cotransport | 2 Sodium [extracellular space] + Cholate [extracellular space] → 2 Sodium [cytosol] + Cholate [cytosol] | several | - | Slc10a1 or Slc10a2 | -
Resistance-Nodulation-Cell Division (RND) TCDB:2.A.60.1.14 | Bicarbonate [cytosol] + Cholate [extracellular space] + Glutathionyl-Leuc4 [cytosol] → Bicarbonate [extracellular space] + Cholate [cytosol] + Glutathionyl-Leuc4 [extracellular space] | several | - | Slco1a5 | -
Resistance-Nodulation-Cell Division (RND) TCDB:2.A.60.1.14 | Bicarbonate [extracellular space] + Histamine [cytosol] + Glutathionyl-Leuc4 [extracellular space] → Bicarbonate [cytosol] + Histamine [extracellular space] + Glutathionyl-Leuc4 [cytosol] | several | - | Slco1a5 | -
ATP-Binding Cassette (ABC) Tcdb:3.A.1.208.15 | H2O [cytosol] + ATP [cytosol] + Glutathionyl-Leuc4 [cytosol] → ADP [cytosol] + H+ [cytosol] + Orthophosphate [cytosol] + Glutathionyl-Leuc4 [extracellular space] | several | - | Abcc5 | -
Resistance-Nodulation-Cell Division (RND) TCDB:2.A.60.1.14 | Bicarbonate [extracellular space] + Norepinephrine [cytosol] + Glutathionyl-Leuc4 [extracellular space] → Bicarbonate [cytosol] + Norepinephrine [extracellular space] + Glutathionyl-Leuc4 [cytosol] | several | - | Slco1a5 | -
Resistance-Nodulation-Cell Division (RND) TCDB:2.A.60.1.14 | Bicarbonate [cytosol] + Glycocholate [extracellular space] + Glutathionyl-Leuc4 [cytosol] → Bicarbonate [extracellular space] + Glycocholate [cytosol] + Glutathionyl-Leuc4 [extracellular space] | several | - | Slco1a5 | -
Resistance-Nodulation-Cell Division (RND) TCDB:2.A.60.1.14 | Bicarbonate [extracellular space] + Serotonin [cytosol] + Glutathionyl-Leuc4 [extracellular space] → Bicarbonate [cytosol] + Serotonin [extracellular space] + Glutathionyl-Leuc4 [cytosol] | several | - | Slco1a5 | -
Resistance-Nodulation-Cell Division (RND) TCDB:2.A.60.1.14 | Bicarbonate [cytosol] + Chenodeoxycholate [extracellular space] + Glutathionyl-Leuc4 [cytosol] → Bicarbonate [extracellular space] + Chenodeoxycholate [cytosol] + Glutathionyl-Leuc4 [extracellular space] | several | - | Slco1a5 | -
ATP-binding Cassette (ABC) TCDB:3.A.1.208.2 | H2O [cytosol] + ATP [cytosol] + Chenodeoxycholate [cytosol] → ADP [cytosol] + H+ [cytosol] + Orthophosphate [cytosol] + Chenodeoxycholate [extracellular space] | several | - | Abcc2 | -
Glycoside-Pentoside-Hexuronide (GPH):Cation Symporter TCDB:2.A.28.1.1 | 2 Sodium [extracellular space] + Chenodeoxycholate [extracellular space] → 2 Sodium [cytosol] + Chenodeoxycholate [cytosol] | several | - | Slc10a1 | -
Formation of Sulfochenodeoxycholate | 3'-Phosphoadenylyl Sulfate + Chenodeoxycholate → H+ + Adenosine 3,5-Bismonophosphate + Sulfochenodeoxycholate | cytosol | - | Sult2a1 or Sult2a6 or Sult2a5 or Sult2a3 or Sult2a4 | -
Transport of Bile Acid, Sulfochenodeoxycholate, Active Transport | H2O [cytosol] + ATP [cytosol] + Sulfochenodeoxycholate [cytosol] → ADP [cytosol] + H+ [cytosol] + Orthophosphate [cytosol] + Sulfochenodeoxycholate [extracellular space] | several | - | Abcc3 or Abcc4 or Abcc2 or Abcg2 | -
Glycoside-Pentoside-Hexuronide (GPH):Cation Symporter TCDB:2.A.28.1.1 | 2 Sodium [extracellular space] + Sulfochenodeoxycholate [extracellular space] → 2 Sodium [cytosol] + Sulfochenodeoxycholate [cytosol] | several | - | Slc10a1 | -
Chenodeoxycholic acid 3-sulfate transport via bicarbonate countertransport | Bicarbonate [cytosol] + Sulfochenodeoxycholate [extracellular space] ⇌ Bicarbonate [extracellular space] + Sulfochenodeoxycholate [cytosol] | several | - | Slco1b2 or Slco2b1 | -
Bilirubin monoglucuronide transport via bicarbonate countertransport | Bicarbonate [cytosol] + Mono(Glucosyluronic Acid)Bilirubin [extracellular space] ⇌ Bicarbonate [extracellular space] + Mono(Glucosyluronic Acid)Bilirubin [cytosol] | several | - | Slco2b1 or Slco1b2 | -
Bilirubin monoglucuronide transport MDR | H2O [cytosol] + ATP [cytosol] + Mono(Glucosyluronic Acid)Bilirubin [cytosol] → ADP [cytosol] + H+ [cytosol] + Orthophosphate [cytosol] + Mono(Glucosyluronic Acid)Bilirubin [extracellular space] | several | - | Abcc1 | -
Resistance-Nodulation-Cell Division (RND) TCDB:2.A.60.1.5 | Bicarbonate [cytosol] + Mono(Glucosyluronic Acid)Bilirubin [extracellular space] + Reduced Glutathione [cytosol] ⇌ Bicarbonate [extracellular space] + Mono(Glucosyluronic Acid)Bilirubin [cytosol] + Reduced Glutathione [extracellular space] | several | - | Slco2b1 | -
Organic anion transporter 5 Utilized transport | Mono(Glucosyluronic Acid)Bilirubin [extracellular space] ⇌ Mono(Glucosyluronic Acid)Bilirubin [cytosol] | several | - | Slc22a27 or Slc22a19 or Slc22a26 or Slc22a29 or Slc22a30 or Slc22a28 | -
Resistance-Nodulation-Cell Division (RND) TCDB:2.A.60.1.14 | Bicarbonate [cytosol] + Reduced Glutathione [cytosol] + Glycocholate [extracellular space] ⇌ Bicarbonate [extracellular space] + Reduced Glutathione [extracellular space] + Glycocholate [cytosol] | several | - | Slco1a5 | -
Glycocholate transport via bicarbonate countertransport | Bicarbonate [cytosol] + Glycocholate [extracellular space] ⇌ Bicarbonate [extracellular space] + Glycocholate [cytosol] | several | - | Slco1a5 or Slco1b2 or Slco2b1 | -
Bile acid intracellular transport | Glycocholate [extracellular space] ⇌ Glycocholate [cytosol] | several | - | - | -
ABC bile acid transporter | H2O [cytosol] + ATP [cytosol] + Glycocholate [cytosol] → ADP [cytosol] + H+ [cytosol] + Orthophosphate [cytosol] + Glycocholate [extracellular space] | several | - | Abcc3 or Abcb11 | -
Glycocholate transport via sodium cotransport | 2 Sodium [extracellular space] + Glycocholate [extracellular space] → 2 Sodium [cytosol] + Glycocholate [cytosol] | several | - | Slc10a1 or Slc10a2 | -
Glycoside-Pentoside-Hexuronide (Gph):Cation Symporter Tcdb:2.A.28.1.1 | Sodium [extracellular space] + Glycocholate [extracellular space] → Sodium [cytosol] + Glycocholate [cytosol] | several | - | Slc10a1 | -
Resistance-Nodulation-Cell Division (RND) TCDB:2.A.60.1.14 | Bicarbonate [cytosol] + Glycocholate [extracellular space] + 1-(S-Glutathionyl)-2,4-Dinitrobenzene [cytosol] → Bicarbonate [extracellular space] + Glycocholate [cytosol] + 1-(S-Glutathionyl)-2,4-Dinitrobenzene [extracellular space] | several | - | Slco1a5 | -
Resistance-Nodulation-Cell Division (RND) TCDB:2.A.60.1.14 | Bicarbonate [extracellular space] + Histamine [cytosol] + 1-(S-Glutathionyl)-2,4-Dinitrobenzene [extracellular space] → Bicarbonate [cytosol] + Histamine [extracellular space] + 1-(S-Glutathionyl)-2,4-Dinitrobenzene [cytosol] | several | - | Slco1a5 | -
ATP-Binding Cassette (ABC) Tcdb:3.A.1.208.15 | H2O [cytosol] + ATP [cytosol] + 1-(S-Glutathionyl)-2,4-Dinitrobenzene [cytosol] → ADP [cytosol] + H+ [cytosol] + Orthophosphate [cytosol] + 1-(S-Glutathionyl)-2,4-Dinitrobenzene [extracellular space] | several | - | Abcc5 | -
Resistance-Nodulation-Cell Division (RND) TCDB:2.A.60.1.14 | Bicarbonate [extracellular space] + Norepinephrine [cytosol] + 1-(S-Glutathionyl)-2,4-Dinitrobenzene [extracellular space] → Bicarbonate [cytosol] + Norepinephrine [extracellular space] + 1-(S-Glutathionyl)-2,4-Dinitrobenzene [cytosol] | several | - | Slco1a5 | -
Resistance-Nodulation-Cell Division (RND) TCDB:2.A.60.1.14 | Bicarbonate [cytosol] + Cholate [extracellular space] + 1-(S-Glutathionyl)-2,4-Dinitrobenzene [cytosol] → Bicarbonate [extracellular space] + Cholate [cytosol] + 1-(S-Glutathionyl)-2,4-Dinitrobenzene [extracellular space] | several | - | Slco1a5 | -
Resistance-Nodulation-Cell Division (RND) TCDB:2.A.60.1.14 | Bicarbonate [extracellular space] + Serotonin [cytosol] + 1-(S-Glutathionyl)-2,4-Dinitrobenzene [extracellular space] → Bicarbonate [cytosol] + Serotonin [extracellular space] + 1-(S-Glutathionyl)-2,4-Dinitrobenzene [cytosol] | several | - | Slco1a5 | -
Resistance-Nodulation-Cell Division (RND) TCDB:2.A.60.1.14 | Bicarbonate [cytosol] + Chenodeoxycholate [extracellular space] + 1-(S-Glutathionyl)-2,4-Dinitrobenzene [cytosol] → Bicarbonate [extracellular space] + Chenodeoxycholate [cytosol] + 1-(S-Glutathionyl)-2,4-Dinitrobenzene [extracellular space] | several | - | Slco1a5 | -
Resistance-Nodulation-Cell Division (RND) TCDB:2.A.60.1.14 | Bicarbonate [extracellular space] + Acetylcholine [cytosol] + 1-(S-Glutathionyl)-2,4-Dinitrobenzene [extracellular space] → Bicarbonate [cytosol] + Acetylcholine [extracellular space] + 1-(S-Glutathionyl)-2,4-Dinitrobenzene [cytosol] | several | - | Slco1a5 | -
Resistance-Nodulation-Cell Division (RND) TCDB:2.A.60.1.14 | Bicarbonate [cytosol] + Taurocholic acid [extracellular space] + 1-(S-Glutathionyl)-2,4-Dinitrobenzene [cytosol] → Bicarbonate [extracellular space] + Taurocholic acid [cytosol] + 1-(S-Glutathionyl)-2,4-Dinitrobenzene [extracellular space] | several | - | Slco1a5 | -
Resistance-Nodulation-Cell Division (RND) TCDB:2.A.60.1.14 | Bicarbonate [extracellular space] + Dopamine [cytosol] + 1-(S-Glutathionyl)-2,4-Dinitrobenzene [extracellular space] → Bicarbonate [cytosol] + Dopamine [extracellular space] + 1-(S-Glutathionyl)-2,4-Dinitrobenzene [cytosol] | several | - | Slco1a5 | -
Resistance-Nodulation-Cell Division (RND) TCDB:2.A.60.1.14 | Bicarbonate [cytosol] + Taurochenodeoxycholate [extracellular space] + 1-(S-Glutathionyl)-2,4-Dinitrobenzene [cytosol] → Bicarbonate [extracellular space] + Taurochenodeoxycholate [cytosol] + 1-(S-Glutathionyl)-2,4-Dinitrobenzene [extracellular space] | several | - | Slco1a5 | -
Bilirubin transport via bicarbonate countertransport | Bicarbonate [cytosol] + Bilirubin [extracellular space] ⇌ Bicarbonate [extracellular space] + Bilirubin [cytosol] | several | - | Slco2b1 | -
Resistance-Nodulation-Cell Division (RND) TCDB:2.A.60.1.14 | Bicarbonate [cytosol] + Bilirubin [extracellular space] + Reduced Glutathione [cytosol] ⇌ Bicarbonate [extracellular space] + Bilirubin [cytosol] + Reduced Glutathione [extracellular space] | several | - | Slco1a5 | -
Resistance-Nodulation-Cell Division (RND) TCDB:2.A.60.1.14 | Bicarbonate [cytosol] + Reduced Glutathione [cytosol] + Taurocholic acid [extracellular space] ⇌ Bicarbonate [extracellular space] + Reduced Glutathione [extracellular space] + Taurocholic acid [cytosol] | several | - | Slco1a5 | -
Resistance-Nodulation-Cell Division (RND) TCDB:2.A.60.1.14 | Bicarbonate [cytosol] + Reduced Glutathione [cytosol] + Taurochenodeoxycholate [extracellular space] ⇌ Bicarbonate [extracellular space] + Reduced Glutathione [extracellular space] + Taurochenodeoxycholate [cytosol] | several | - | Slco1a5 | -
Resistance-Nodulation-Cell Division (RND) TCDB:2.A.60.1.14 | Bicarbonate [cytosol] + Reduced Glutathione [cytosol] + Lithocholate [extracellular space] ⇌ Bicarbonate [extracellular space] + Reduced Glutathione [extracellular space] + Lithocholate [cytosol] | several | - | Slco1a5 | -
Transport of Lithocholate, Active Transport | H2O [cytosol] + ATP [cytosol] + Lithocholate [cytosol] → ADP [cytosol] + H+ [cytosol] + Orthophosphate [cytosol] + Lithocholate [extracellular space] | several | - | Abcb11 or Abcc3 | -
Resistance-Nodulation-Cell Division (RND) TCDB:2.A.60.1.14 | Bicarbonate [cytosol] + Glutathionyl-Leuc4 [cytosol] + Lithocholate [extracellular space] → Bicarbonate [extracellular space] + Glutathionyl-Leuc4 [extracellular space] + Lithocholate [cytosol] | several | - | Slco1a5 | -
Transport of Lithocholate, Sodium Symport | Sodium [cytosol] + Lithocholate [cytosol] ⇌ Sodium [extracellular space] + Lithocholate [extracellular space] | several | - | Slc10a1 | -
Resistance-Nodulation-Cell Division (RND) TCDB:2.A.60.1.14 | Bicarbonate [cytosol] + 1-(S-Glutathionyl)-2,4-Dinitrobenzene [cytosol] + Lithocholate [extracellular space] → Bicarbonate [extracellular space] + 1-(S-Glutathionyl)-2,4-Dinitrobenzene [extracellular space] + Lithocholate [cytosol] | several | - | Slco1a5 | -
Dehydroepiandrosterone sulfate transport via bicarbonate countertransport | Bicarbonate [cytosol] + 3Beta-Hydroxyandrost-5-En-17-One 3-Sulfate [extracellular space] ⇌ Bicarbonate [extracellular space] + 3Beta-Hydroxyandrost-5-En-17-One 3-Sulfate [cytosol] | several | - | Slco2b1 or Slco1a5 or Slco1b2 | -
Dheas intracellular transport | 3Beta-Hydroxyandrost-5-En-17-One 3-Sulfate [endoplasmic reticulum] ⇌ 3Beta-Hydroxyandrost-5-En-17-One 3-Sulfate [cytosol] | several | - | - | -
Organic anion transporter 5 Utilized transport | 3Beta-Hydroxyandrost-5-En-17-One 3-Sulfate [extracellular space] ⇌ 3Beta-Hydroxyandrost-5-En-17-One 3-Sulfate [cytosol] | several | - | Slc22a27 or Slc22a19 or Slc22a26 or Slc22a29 or Slc22a30 or Slc22a28 | -
Dhea Transport by ABCa11 | H2O [cytosol] + ATP [cytosol] + 3Beta-Hydroxyandrost-5-En-17-One 3-Sulfate [cytosol] → ADP [cytosol] + H+ [cytosol] + Orthophosphate [cytosol] + 3Beta-Hydroxyandrost-5-En-17-One 3-Sulfate [extracellular space] | several | - | Abcc4 | -
Resistance-Nodulation-Cell Division (RND) TCDB:2.A.60.1.5 | Bicarbonate [cytosol] + 3Beta-Hydroxyandrost-5-En-17-One 3-Sulfate [extracellular space] + Glutathionyl-Leuc4 [cytosol] → Bicarbonate [extracellular space] + 3Beta-Hydroxyandrost-5-En-17-One 3-Sulfate [cytosol] + Glutathionyl-Leuc4 [extracellular space] | several | - | Slco2b1 | -
Resistance-Nodulation-Cell Division (RND) TCDB:2.A.60.1.14 | Bicarbonate [extracellular space] + Acetylcholine [cytosol] + Glutathionyl-Leuc4 [extracellular space] → Bicarbonate [cytosol] + Acetylcholine [extracellular space] + Glutathionyl-Leuc4 [cytosol] | several | - | Slco1a5 | -
Resistance-Nodulation-Cell Division (RND) TCDB:2.A.60.1.14 | Bicarbonate [cytosol] + Taurocholic acid [extracellular space] + Glutathionyl-Leuc4 [cytosol] → Bicarbonate [extracellular space] + Taurocholic acid [cytosol] + Glutathionyl-Leuc4 [extracellular space] | several | - | Slco1a5 | -
Resistance-Nodulation-Cell Division (RND) TCDB:2.A.60.1.14 | Bicarbonate [extracellular space] + Dopamine [cytosol] + Glutathionyl-Leuc4 [extracellular space] → Bicarbonate [cytosol] + Dopamine [extracellular space] + Glutathionyl-Leuc4 [cytosol] | several | - | Slco1a5 | -
Resistance-Nodulation-Cell Division (RND) TCDB:2.A.60.1.14 | Bicarbonate [cytosol] + Taurochenodeoxycholate [extracellular space] + Glutathionyl-Leuc4 [cytosol] → Bicarbonate [extracellular space] + Taurochenodeoxycholate [cytosol] + Glutathionyl-Leuc4 [extracellular space] | several | - | Slco1a5 | -
Estradiol glucuronide transport via bicarbonate countertransport | Bicarbonate [cytosol] + 17Beta-Estradiol 3-Glucosiduronic Acid [extracellular space] ⇌ Bicarbonate [extracellular space] + 17Beta-Estradiol 3-Glucosiduronic Acid [cytosol] | several | - | Slco1b2 or Slco4a1 or Slco2b1 or Slco1a5 or Slco1c1 | -
17-beta-D-glucuronide transport (ATP-dependent) | H2O [cytosol] + ATP [cytosol] + 17Beta-Estradiol 3-Glucosiduronic Acid [cytosol] → ADP [cytosol] + H+ [cytosol] + Orthophosphate [cytosol] + 17Beta-Estradiol 3-Glucosiduronic Acid [extracellular space] | several | - | Abcc4 | -
17Beta-Estradiol 3-Glucosiduronic Acid Transport by ABCa8 | H2O [cytosol] + ATP [cytosol] + 17Beta-Estradiol 3-Glucosiduronic Acid [extracellular space] → ADP [cytosol] + H+ [cytosol] + Orthophosphate [cytosol] + 17Beta-Estradiol 3-Glucosiduronic Acid [cytosol] | several | - | Abca8b | -
Estrone 3-sulfate transport via bicarbonate countertransport | Bicarbonate [cytosol] + Estrone 3-Sulfate [extracellular space] ⇌ Bicarbonate [extracellular space] + Estrone 3-Sulfate [cytosol] | several | - | Slco2b1 or Slco1c1 or Slco1a5 or Slco3a1 or Slco4a1 or Slco1b2 | -
Organic anion transporter 5 Utilized transport | Estrone 3-Sulfate [extracellular space] ⇌ Estrone 3-Sulfate [cytosol] | several | - | Slc22a27 or Slc22a19 or Slc22a26 or Slc22a29 or Slc22a30 or Slc22a28 | -
Estrone-Sulphate Transport by ABCa11 | H2O [cytosol] + ATP [cytosol] + Estrone 3-Sulfate [cytosol] → ADP [cytosol] + H+ [cytosol] + Orthophosphate [cytosol] + Estrone 3-Sulfate [extracellular space] | several | - | Abcc4 | -
Estrone-3-sulfate transport via sodium cotransport | 2 Sodium [extracellular space] + Estrone 3-Sulfate [extracellular space] → 2 Sodium [cytosol] + Estrone 3-Sulfate [cytosol] | several | - | Slc10a1 | -
Resistance-Nodulation-Cell Division (RND) TCDB:2.A.60.1.5 | Bicarbonate [cytosol] + Estrone 3-Sulfate [extracellular space] + Glutathionyl-Leuc4 [cytosol] → Bicarbonate [extracellular space] + Estrone 3-Sulfate [cytosol] + Glutathionyl-Leuc4 [extracellular space] | several | - | Slco2b1 | -
Leukotriene C4 transport via bicarbonate countertransport | Bicarbonate [cytosol] + Leukotriene C4 [extracellular space] ⇌ Bicarbonate [extracellular space] + Leukotriene C4 [cytosol] | several | - | Slco2b1 or Slco1b2 | -
Prostaglandin transport via bicarbonate countertransport | Bicarbonate [cytosol] + Prostaglandin D2 [extracellular space] ⇌ Bicarbonate [extracellular space] + Prostaglandin D2 [cytosol] | several | - | Slco2a1 | -
Prostaglandin transport via bicarbonate countertransport | Bicarbonate [cytosol] + Prostaglandin E1 [extracellular space] ⇌ Bicarbonate [extracellular space] + Prostaglandin E1 [cytosol] | several | - | Slco2a1 | -
Prostaglandin transport via bicarbonate countertransport | Bicarbonate [cytosol] + Prostaglandin E2 [extracellular space] ⇌ Bicarbonate [extracellular space] + Prostaglandin E2 [cytosol] | several | - | Slco4a1 or Slco2a1 or Slco3a1 or Slco1a5 | -
Prostaglandin H2 transport | Bicarbonate [cytosol] + Prostaglandin H2 [extracellular space] ⇌ Bicarbonate [extracellular space] + Prostaglandin H2 [cytosol] | several | - | - | -

Subsystem: Transport, extracellular